Cardiolipin Biosynthesis CL(20:2(11Z,14Z)/18:2(9Z,12Z)/18:4(6Z,9Z,12Z,15Z)/22:5(7Z,10Z,13Z,16Z,19Z)) (SMP0703482)

Organism: Rattus norvegicus
Category: Metabolite Pathway / Metabolic

Summary
Cardiolipin (CL) is an important component of the inner mitochondrial membrane where it constitutes about 20% of the total lipid composition. It is essential for the optimal function of numerous enzymes that are involved in mitochondrial energy metabolism (Wikipedia). Cardiolipin biosynthesis occurs mainly in the mitochondria, but there also exists an alternative synthesis route for CDP-diacylglycerol that takes place in the endoplasmic reticulum. This second route may supplement this pathway. All membrane-localized enzymes are coloured dark green in the image. First, dihydroxyacetone phosphate (or glycerone phosphate) from glycolysis is used by the cytosolic enzyme glycerol-3-phosphate dehydrogenase [NAD(+)] to synthesize sn-glycerol 3-phosphate. Second, the mitochondrial outer membrane enzyme glycerol-3-phosphate acyltransferase esterifies an acyl-group to the sn-1 position of sn-glycerol 3-phosphate to form 1-acyl-sn-glycerol 3-phosphate (lysophosphatidic acid or LPA). Third, the enzyme 1-acyl-sn-glycerol-3-phosphate acyltransferase converts LPA into phosphatidic acid (PA or 1,2-diacyl-sn-glycerol 3-phosphate) by esterifying an acyl-group to the sn-2 position of the glycerol backbone. PA is then transferred to the inner mitochondrial membrane to continue cardiolipin synthesis. Fourth, magnesium-dependent phosphatidate cytidylyltransferase catalyzes the conversion of PA into CDP-diacylglycerol. Fifth, CDP-diacylglycerol--glycerol-3-phosphate 3-phosphatidyltransferase synthesizes phosphatidylglycerophosphate (PGP). Sixth, phosphatidylglycerophosphatase and protein-tyrosine phosphatase dephosphorylates PGP to form phosphatidylglycerol (PG). Last, cardiolipin synthase catalyzes the synthesis of cardiolipin by transferring a phosphatidyl group from a second CDP-diacylglycerol to PG. It requires a divalent metal cation cofactor.

References
PMID 15057822, PMID 22673903, PMID 15489334, PMID 15632090